A KEGG organism pathway
Organism: Streptococcus pyogenes M1 476 (serotype M1) (Prokaryotes > Bacteria > Bacilli > Streptococcus)
The steps and any description are KEGG's general ones. This genome's genes are matched to them by orthology.
Only part of this genome's gene assignments is listed here.

Reaction sequence 1
Step 1: Tetrahydrofolate <=> 5,10-Methylenetetrahydrofolate. 5,10-Methylenetetrahydrofolate + Glycine + H2O <=> Tetrahydrofolate + L-Serine (R00945, EC 2.1.2.1). Catalysed by glycine hydroxymethyltransferase: glyA (M1GAS476_0924).
Step 2: 5,10-Methylenetetrahydrofolate <=> 5,10-Methenyltetrahydrofolate. 5,10-Methylenetetrahydrofolate + NADP+ <=> 5,10-Methenyltetrahydrofolate + NADPH (R01220, EC 1.5.1.5). Catalysed by methylenetetrahydrofolate dehydrogenase (NADP+) / methenyltetrahydrofolate cyclohydrolase: fol (M1GAS476_1297).
Step 3: 5,10-Methenyltetrahydrofolate <=> 10-Formyltetrahydrofolate. 5,10-Methenyltetrahydrofolate + H2O <=> 10-Formyltetrahydrofolate + H+ (R01655, EC 3.5.4.9). Catalysed by methylenetetrahydrofolate dehydrogenase (NADP+) / methenyltetrahydrofolate cyclohydrolase: fol; methenyltetrahydrofolate cyclohydrolase: M1GAS476_1821.
Step 4: 10-Formyltetrahydrofolate <=> Tetrahydrofolate. Tetrahydrofolate + Formate + ATP <=> ADP + Orthophosphate + 10-Formyltetrahydrofolate (R00943, EC 6.3.4.3). Catalysed by formate--tetrahydrofolate ligase: fhs.1 (M1GAS476_0985), fhs.2 (M1GAS476_1822).

Further reactions
  L-Methionine => S-Adenosyl-L-methionine. Orthophosphate + Diphosphate + S-Adenosyl-L-methionine <=> ATP + L-Methionine + H2O (R00177, EC 2.5.1.6). Catalysed by S-adenosylmethionine synthetase: metK1 (M1GAS476_0504), metK2 (M1GAS476_1170).
  5,10-Methylenetetrahydrofolate <=> Dihydrofolate. dUMP + 5,10-Methylenetetrahydrofolate <=> Dihydrofolate + dTMP (R02101, EC 2.1.1.45). Catalysed by thymidylate synthase: thyA (M1GAS476_0748).
  Dihydrofolate <=> Tetrahydrofolate. Tetrahydrofolate + NAD+ <=> Dihydrofolate + NADH + H+ (R00936, EC 1.5.1.3). Catalysed by dihydrofolate reductase: dyr (M1GAS476_0749).
  Dihydrofolate <=> Tetrahydrofolate. Tetrahydrofolate + NADP+ <=> Dihydrofolate + NADPH + H+ (R00939, EC 1.5.1.3). Catalysed by dihydrofolate reductase: dyr.
  Folinic acid => 5,10-Methenyltetrahydrofolate. ATP + Folinic acid + H+ <=> ADP + Orthophosphate + 5,10-Methenyltetrahydrofolate (R02301, EC 6.3.3.2). Catalysed by glutamate formiminotransferase / 5-formyltetrahydrofolate cyclo-ligase: M1GAS476_1820.
  5-Formiminotetrahydrofolate <=> Tetrahydrofolate. 5-Formiminotetrahydrofolate + L-Glutamate <=> Tetrahydrofolate + N-Formimino-L-glutamate (R02287, EC 2.1.2.5). Catalysed by glutamate formiminotransferase / 5-formyltetrahydrofolate cyclo-ligase: M1GAS476_1820.
  5,10-Methenyltetrahydrofolate => Tetrahydrofolate. 5'-Phosphoribosylglycinamide + 5,10-Methenyltetrahydrofolate + H2O <=> 5'-Phosphoribosyl-N-formylglycinamide + Tetrahydrofolate (R04326, EC 2.1.2.2). Catalysed by phosphoribosylglycinamide formyltransferase 1: purN (M1GAS476_0048).
  Folinic acid => Tetrahydrofolate. Folinic acid + L-Glutamate <=> Tetrahydrofolate + N-Formyl-L-glutamate (R03189, EC 2.1.2.5). Catalysed by glutamate formiminotransferase / 5-formyltetrahydrofolate cyclo-ligase: M1GAS476_1820.
  10-Formyltetrahydrofolate <=> Tetrahydrofolate. 10-Formyltetrahydrofolate + 5'-Phosphoribosylglycinamide <=> Tetrahydrofolate + 5'-Phosphoribosyl-N-formylglycinamide (R04325, EC 2.1.2.2). Catalysed by phosphoribosylglycinamide formyltransferase 1: purN.
  10-Formyltetrahydrofolate <=> Tetrahydrofolate. 10-Formyltetrahydrofolate + 1-(5'-Phosphoribosyl)-5-amino-4-imidazolecarboxamide <=> Tetrahydrofolate + 1-(5'-Phosphoribosyl)-5-formamido-4-imidazolecarboxamide (R04560, EC 2.1.2.3). Catalysed by phosphoribosylaminoimidazolecarboxamide formyltransferase / IMP cyclohydrolase: purH (M1GAS476_0049).
  Folate => Tetrahydrofolate. Tetrahydrofolate + 2 NAD+ <=> Folate + 2 NADH + 2 H+ (R00937, EC 1.5.1.3). Catalysed by dihydrofolate reductase: dyr.
  Folate => Tetrahydrofolate. Tetrahydrofolate + 2 NADP+ <=> Folate + 2 NADPH + 2 H+ (R00940, EC 1.5.1.3). Catalysed by dihydrofolate reductase: dyr.
  Folate <=> Dihydrofolate. Dihydrofolate + NAD+ <=> Folate + NADH + H+ (R02235, EC 1.5.1.3). Catalysed by dihydrofolate reductase: dyr.
  Folate <=> Dihydrofolate. Dihydrofolate + NADP+ <=> Folate + NADPH + H+ (R02236, EC 1.5.1.3). Catalysed by dihydrofolate reductase: dyr.

Other genes on the map
  acoL (M1GAS476_0818): dihydrolipoamide dehydrogenase [K00382; EC 1.8.1.4]

The pathway described above: One carbon pool by folate - Streptococcus pyogenes M1 476 (serotype M1)
KEGG pathway spym00670
Class: Metabolism > Metabolism of cofactors and vitamins

Modules complete in this genome
  C1-unit interconversion, prokaryotes (M00140)
